Fatty acid oxidation in Homo sapiens (part 4 of 4)
Subsystem of ecModel_batch (SysBioChalmers/EnzymeConstrained_humanModels), a genome-scale metabolic model of Homo sapiens. It holds 636 reactions and 70 genes.
The model file names no subsystems; reactions are grouped by the subsystem or pathway that their identifiers have in BiGG, VMH, KEGG or MetaCyc, so a group may be only a fragment of its pathway.

504. Production of Glutaryl Carnitine (arm)
   H+ + L-carnitine + glutaryl-CoA → pmet_FAOXC5C5DCc  (cytosol)
   Genes: CPT1A or CPT1C or CPT1B

505. Transport of (S)-3-Hydroxydecanoyl Coenzyme A from Mitochondria into the Cytosol
   (S)-hydroxydecanoyl-CoA [mitochondria] → (S)-hydroxydecanoyl-CoA [cytosol]
   Genes: DBI

506. Transport of (S)-3-Hydroxydecanoyl Coenzyme A from Mitochondria into the Cytosol (reversible)
   (S)-hydroxydecanoyl-CoA [cytosol] → (S)-hydroxydecanoyl-CoA [mitochondria]
   Genes: DBI

507. Production of 3-Ohdecanoylcarnitinec (arm)
   L-carnitine + (S)-hydroxydecanoyl-CoA → pmet_C10OHc  (cytosol)
   Genes: CPT1A or CPT1C or CPT1B

508. Transport of (S)-3-Hydroxydodecanoyl Coenzyme A from Mitochondria into the Cytosol
   (S)-3-hydroxydodecanoyl-CoA [mitochondria] → (S)-3-hydroxydodecanoyl-CoA [cytosol]
   Genes: DBI

509. Transport of (S)-3-Hydroxydodecanoyl Coenzyme A from Mitochondria into the Cytosol (reversible)
   (S)-3-hydroxydodecanoyl-CoA [cytosol] → (S)-3-hydroxydodecanoyl-CoA [mitochondria]
   Genes: DBI

510. Production of 3-Ohdodecanoylcarnitinec (arm)
   L-carnitine + (S)-3-hydroxydodecanoyl-CoA → pmet_C12OHc  (cytosol)
   Genes: CPT1A or CPT1C or CPT1B

511. Transport of 3-Hydroxyhexadecanoylcoa from Mitochondria into the Cytosol
   3-Hydroxyhexadecanoyl Coenzyme A [mitochondria] → 3-Hydroxyhexadecanoyl Coenzyme A [cytosol]
   Genes: DBI

512. Transport of 3-Hydroxyhexadecanoylcoa from Mitochondria into the Cytosol (reversible)
   3-Hydroxyhexadecanoyl Coenzyme A [cytosol] → 3-Hydroxyhexadecanoyl Coenzyme A [mitochondria]
   Genes: DBI

513. Production of 3-Hydroxyhexadecanoylcarnitinec (arm)
   L-carnitine + 3-Hydroxyhexadecanoyl Coenzyme A → pmet_C16OHc  (cytosol)
   Genes: CPT1A or CPT1C or CPT1B

514. Transport of 3-Hydroxyhexadecenoylcoa from Mitochondria into the Cytosol
   3-Hydroxyhexadecenoyl Coenzyme A [mitochondria] → 3-Hydroxyhexadecenoyl Coenzyme A [cytosol]
   Genes: DBI

515. Transport of 3-Hydroxyhexadecenoylcoa from Mitochondria into the Cytosol (reversible)
   3-Hydroxyhexadecenoyl Coenzyme A [cytosol] → 3-Hydroxyhexadecenoyl Coenzyme A [mitochondria]
   Genes: DBI

516. Production of 3-Hydroxyhexadecenoylcarnitine (arm)
   L-carnitine + 3-Hydroxyhexadecenoyl Coenzyme A → pmet_C161OHc  (cytosol)
   Genes: CPT1A or CPT1C or CPT1B

517. Transport of Hexadecanedioc Acid by Diffusion
   Hexadecanediocacid [cytosol] → Hexadecanediocacid [endoplasmic reticulum]

518. Transport of Hexadecanedioc Acid by Diffusion (reversible)
   Hexadecanediocacid [endoplasmic reticulum] → Hexadecanediocacid [cytosol]

519. Fatty Acid Activation (C16Dc), Endoplasmatic Reticulum (No1)
   ATP [endoplasmic reticulum] + CoA [endoplasmic reticulum] + Hexadecanediocacid [endoplasmic reticulum] + 0.00957854 prot_Q9ULC5 [extracellular] → AMP [endoplasmic reticulum] + PPi [endoplasmic reticulum] + Hexadecanedioyl Coenzyme A [endoplasmic reticulum]
   Genes: ACSL5

520. Transport of Hexadecanedioyl Coa
   Hexadecanedioyl Coenzyme A [endoplasmic reticulum] → Hexadecanedioyl Coenzyme A [cytosol]
   Genes: DBI

521. Transport of Hexadecanedioyl Coa (reversible)
   Hexadecanedioyl Coenzyme A [cytosol] → Hexadecanedioyl Coenzyme A [endoplasmic reticulum]
   Genes: DBI

522. Transport of Hexadecanedioyl Coa
   Hexadecanedioyl Coenzyme A [endoplasmic reticulum] → Hexadecanedioyl Coenzyme A [peroxisome]
   Genes: DBI

523. Fatty Acid Beta Oxidation (C16Dc->C14Dc), Peroxisomal (arm)
   CoA + H2O + NAD+ + O2 + Hexadecanedioyl Coenzyme A → pmet_FAOXC16DCC14DCx  (peroxisome)
   Genes: ACAA1 or EHHADH or HSD17B4 or ACOX1

524. Production of Hexadecanedioylcarnitine (arm)
   L-carnitine + Hexadecanedioyl Coenzyme A → pmet_C16DCc  (cytosol)
   Genes: CPT1A or CPT1C or CPT1B

525. Transport of 3-Hydroxyisovalerylcoa from Mitochondria into the Cytosol
   3-Hydroxyisovaleryl Coenzyme A [mitochondria] → 3-Hydroxyisovaleryl Coenzyme A [cytosol]
   Genes: DBI

526. Transport of 3-Hydroxyisovalerylcoa from Mitochondria into the Cytosol (reversible)
   3-Hydroxyisovaleryl Coenzyme A [cytosol] → 3-Hydroxyisovaleryl Coenzyme A [mitochondria]
   Genes: DBI

527. (3-Hydroxyisovalerylcoa->3-Hydroxyisovalerylcarnitine) (arm)
   L-carnitine + 3-Hydroxyisovaleryl Coenzyme A → pmet_FAOXC5OHc  (cytosol)
   Genes: CPT1A or CPT1C or CPT1B

528. Transport of (S)-3-Hydroxyoctadecanoyl Coenzyme A from Mitochondria into the Cytosol
   (S)-3-Hydroxyoctadecanoyl Coenzyme A [mitochondria] → (S)-3-Hydroxyoctadecanoyl Coenzyme A [cytosol]
   Genes: DBI

529. Transport of (S)-3-Hydroxyoctadecanoyl Coenzyme A from Mitochondria into the Cytosol (reversible)
   (S)-3-Hydroxyoctadecanoyl Coenzyme A [cytosol] → (S)-3-Hydroxyoctadecanoyl Coenzyme A [mitochondria]
   Genes: DBI

530. Production of 3-Hydroxyoctadecanoylcarnitine (arm)
   L-carnitine + (S)-3-Hydroxyoctadecanoyl Coenzyme A → pmet_C18OHc  (cytosol)
   Genes: CPT1A or CPT1C or CPT1B

531. Transport of 3-Hydroxyoctadecenoylcoa from Mitochondria into the Cytosol
   3-Hydroxyoctadecenoyl Coenzyme A [mitochondria] → 3-Hydroxyoctadecenoyl Coenzyme A [cytosol]
   Genes: DBI

532. Transport of 3-Hydroxyoctadecenoylcoa from Mitochondria into the Cytosol (reversible)
   3-Hydroxyoctadecenoyl Coenzyme A [cytosol] → 3-Hydroxyoctadecenoyl Coenzyme A [mitochondria]
   Genes: DBI

533. Production of 3-Hydroxyoctadecenoylcarnitinec (arm)
   L-carnitine + 3-Hydroxyoctadecenoyl Coenzyme A → pmet_C181OHc  (cytosol)
   Genes: CPT1A or CPT1C or CPT1B

534. Transport of (S)-3-Hydroxytetradecanoyl Coenzyme A from Mitochondria into the Cytosol
   (S)-3-hydroxytetradecanoyl-CoA [mitochondria] → (S)-3-hydroxytetradecanoyl-CoA [cytosol]
   Genes: DBI

535. Transport of (S)-3-Hydroxytetradecanoyl Coenzyme A from Mitochondria into the Cytosol (reversible)
   (S)-3-hydroxytetradecanoyl-CoA [cytosol] → (S)-3-hydroxytetradecanoyl-CoA [mitochondria]
   Genes: DBI

536. Production of 3-Hydroxytetradecanoylcarnitine (arm)
   L-carnitine + (S)-3-hydroxytetradecanoyl-CoA → pmet_C14OHc  (cytosol)
   Genes: CPT1A or CPT1C or CPT1B

537. Transport of 3-Hydroxyoctadecadienoyl Coenzyme A from Mitochondria into Cytosol
   3-Hydroxyoctadecadienoyl Coenzyme A [mitochondria] → 3-Hydroxyoctadecadienoyl Coenzyme A [cytosol]
   Genes: DBI

538. Transport of 3-Hydroxyoctadecadienoyl Coenzyme A from Mitochondria into Cytosol (reversible)
   3-Hydroxyoctadecadienoyl Coenzyme A [cytosol] → 3-Hydroxyoctadecadienoyl Coenzyme A [mitochondria]
   Genes: DBI

539. Production of 3-Hydroxyoctadecadienoylcarnitine (arm)
   L-carnitine + 3-Hydroxyoctadecadienoyl Coenzyme A → pmet_C182OHc  (cytosol)
   Genes: CPT1A or CPT1C or CPT1B

540. Transport of W-Hydroxydecanoic Acid by Diffusion
   W-Hydroxydecanoicacid [endoplasmic reticulum] → W-Hydroxydecanoicacid [cytosol]

541. Transport of W-Hydroxydecanoic Acid by Diffusion (reversible)
   W-Hydroxydecanoicacid [cytosol] → W-Hydroxydecanoicacid [endoplasmic reticulum]

542. Fatty Acid Omega Oxidation (W-Ohmc10->Dc10) (arm)
   H2O + 2 NAD+ + W-Hydroxydecanoicacid → pmet_FAOXOHMC10DC10c  (cytosol)
   Genes: ALDH3A2 or ADH5

543. Transport of W-Hydroxydocosanoic Acid by Diffusion
   W-Hydroxydocosanoicacid [endoplasmic reticulum] → W-Hydroxydocosanoicacid [cytosol]

544. Transport of W-Hydroxydocosanoic Acid by Diffusion (reversible)
   W-Hydroxydocosanoicacid [cytosol] → W-Hydroxydocosanoicacid [endoplasmic reticulum]

545. Fatty Acid Omega Oxidation (W-Ohc22->C22Dc) (arm)
   H2O + 2 NAD+ + W-Hydroxydocosanoicacid → pmet_FAOXOHC22C22DCc  (cytosol)
   Genes: ALDH3A2 or ADH5

546. Carnitine O-Palmitoyltransferase (arm)
   (2E)-octadecenoyl-CoA + L-carnitine → pmet_ELAIDCPT1  (cytosol)
   Genes: CPT1A or CPT1C or CPT1B

547. Fatty-Acyl-Acp Hydrolase (No1)
   dodecanoyl-[ACP] [cytosol] + H2O [cytosol] + 7.80275e-06 prot_Q9NV23 [extracellular] → [ACP] [cytosol] + H+ [cytosol] + lauric acid [cytosol]
   Genes: OLAH

548. Fatty-Acyl-Acp Hydrolase (reversible) (No1)
   [ACP] [cytosol] + H+ [cytosol] + lauric acid [cytosol] + 7.80275e-06 prot_Q9NV23 [extracellular] → dodecanoyl-[ACP] [cytosol] + H2O [cytosol]
   Genes: OLAH

549. Fatty-Acyl-Acp Hydrolase (reversible) (No1)
   [ACP] [cytosol] + H+ [cytosol] + myristic acid [cytosol] + 7.80275e-06 prot_Q9NV23 [extracellular] → H2O [cytosol] + tetradecanoyl-[ACP] [cytosol]
   Genes: OLAH

550. Fatty-Acyl-Acp Hydrolase (No1)
   H2O [cytosol] + tetradecanoyl-[ACP] [cytosol] + 7.80275e-06 prot_Q9NV23 [extracellular] → [ACP] [cytosol] + H+ [cytosol] + myristic acid [cytosol]
   Genes: OLAH

551. Fatty-Acid- Coenzyme A Ligase (No1)
   ATP [cytosol] + CoA [cytosol] + elaidate [cytosol] + 0.00957854 prot_P33121 [extracellular] → (2E)-octadecenoyl-CoA [cytosol] + AMP [cytosol] + PPi [cytosol]
   Genes: ACSL1

552. Fatty-Acid- Coenzyme A Ligase (reversible) (No1)
   (2E)-octadecenoyl-CoA [cytosol] + AMP [cytosol] + PPi [cytosol] + 0.000231481 prot_P33121 [extracellular] → ATP [cytosol] + CoA [cytosol] + elaidate [cytosol]
   Genes: ACSL1

553. Fatty-Acid- Coenzyme A Ligase (No1)
   ATP [cytosol] + CoA [cytosol] + linolenate [cytosol] + 0.00957854 prot_P33121 [extracellular] → AMP [cytosol] + linolenoyl-CoA [cytosol] + PPi [cytosol]
   Genes: ACSL1

554. Carnitine O-Palmitoyltransferase (arm)
   L-carnitine + linolenoyl-CoA → pmet_LNLNCACPT1  (cytosol)
   Genes: CPT1A or CPT1C or CPT1B

555. Fatty-Acid- Coenzyme A Ligase (reversible) (No1)
   AMP [cytosol] + linolenoyl-CoA [cytosol] + PPi [cytosol] + 0.000231481 prot_P33121 [extracellular] → ATP [cytosol] + CoA [cytosol] + linolenate [cytosol]
   Genes: ACSL1

556. Fatty-Acid- Coenzyme A Ligase (No1)
   ATP [cytosol] + CoA [cytosol] + Phytanate [cytosol] + 0.00957854 prot_O14975 [extracellular] → AMP [cytosol] + phytanoyl-CoA [cytosol] + PPi [cytosol]
   Genes: SLC27A2

557. Fatty-Acid- Coenzyme A Ligase (reversible) (No1)
   AMP [cytosol] + phytanoyl-CoA [cytosol] + PPi [cytosol] + 0.000231481 prot_O14975 [extracellular] → ATP [cytosol] + CoA [cytosol] + Phytanate [cytosol]
   Genes: SLC27A2

558. Fatty-Acid- Coenzyme A Ligase (N-C26:0) (No1)
   ATP [cytosol] + cerotic acid [cytosol] + CoA [cytosol] + 0.00957854 prot_P33121 [extracellular] → AMP [cytosol] + hexacosanoyl-CoA [cytosol] + PPi [cytosol]
   Genes: ACSL1

559. Carnitine O-Palmitoyltransferase (arm)
   hexacosanoyl-CoA + L-carnitine → pmet_HEXCCPT1  (cytosol)
   Genes: CPT1A or CPT1C or CPT1B

560. Fatty-Acid- Coenzyme A Ligase (N-C26:0) (reversible) (No1)
   AMP [cytosol] + hexacosanoyl-CoA [cytosol] + PPi [cytosol] + 0.000231481 prot_P33121 [extracellular] → ATP [cytosol] + cerotic acid [cytosol] + CoA [cytosol]
   Genes: ACSL1

561. Beta Oxidation of Long Chain Fatty Acid (arm)
   CoA + H2O + NAD+ + O2 + (7Z,10Z,13Z,16Z)-docosatetraenoyl-CoA → pmet_FAOXC2242046x  (peroxisome)
   Genes: ACAA1 or EHHADH or HSD17B4 or ACOX1

562. Peroxisomal Lumped Long Chain Fatty Acid Oxidation (arm)
   3 CoA + 3 H2O + 3 NAD+ + 2 O2 + Pristanoyl Coenzyme A → pmet_PEROXx  (peroxisome)
   Genes: ACAA1 or ACOX3 or EHHADH or HSD17B4

563. Peroxisomal Acyl Coenzyme A Thioesterase (No1)
   H2O [peroxisome] + Pristanoyl Coenzyme A [peroxisome] + 8.41751e-07 prot_P49753 [extracellular] → CoA [peroxisome] + H+ [peroxisome] + pristanic acid [peroxisome]
   Genes: ACOT2

564. Long-Chain-Fatty-Acid- Coenzyme A Ligase (arm)
   ATP + CoA + pristanic acid → pmet_RE3074X  (peroxisome)
   Genes: ACSL4 or ACSL3 or SLC27A2 or ACSL1 or ACSL6 or ACSL5

565. RE3079X (No1)
   ATP [peroxisome] + CoA [peroxisome] + pristanic acid [peroxisome] + 0.00957854 prot_O14975 [extracellular] → (2R)-pristanoyl-CoA [peroxisome] + AMP [peroxisome] + PPi [peroxisome]
   Genes: SLC27A2

566. Alpha-Methylacyl Coenzyme A Racemase (reversible) (No1)
   (2R)-pristanoyl-CoA [peroxisome] + 4.56121e-06 prot_Q9UHK6 [extracellular] → (2S)-pristanoyl-CoA [peroxisome]
   Genes: AMACR

567. Alpha-Methylacyl Coenzyme A Racemase (No1)
   (2S)-pristanoyl-CoA [peroxisome] + 4.56121e-06 prot_Q9UHK6 [extracellular] → (2R)-pristanoyl-CoA [peroxisome]
   Genes: AMACR

568. RE3079X (reversible) (No1)
   (2R)-pristanoyl-CoA [peroxisome] + AMP [peroxisome] + PPi [peroxisome] + 0.000231481 prot_O14975 [extracellular] → ATP [peroxisome] + CoA [peroxisome] + pristanic acid [peroxisome]
   Genes: SLC27A2

569. Fatty Acid Activation (C15), Peroxisomal (No1)
   ATP [peroxisome] + CoA [peroxisome] + pristanic acid [peroxisome] + 0.00957854 prot_O14975 [extracellular] → AMP [peroxisome] + PPi [peroxisome] + Pristanoyl Coenzyme A [peroxisome]
   Genes: SLC27A2

570. Fatty Acid Beta Oxidation (C15Br->C13Br), Peroxisomal (arm)
   CoA + H2O + NAD+ + O2 + Pristanoyl Coenzyme A → pmet_FAOXC15BRC13BRx  (peroxisome)
   Genes: ACAA1 or ACOX3 or EHHADH or HSD17B4

571. Long-Chain-Fatty-Acid- Coenzyme A Ligase (reversible) (arm)
   (2S)-pristanoyl-CoA + AMP + PPi → pmet_RE3074X_REV  (peroxisome)
   Genes: ACSL4 or ACSL3 or SLC27A2 or ACSL1 or ACSL6 or ACSL5

572. Peroxisomal Acyl Coenzyme A Thioesterase (No1)
   H2O [peroxisome] + phytanoyl-CoA [peroxisome] + 8.41751e-07 prot_P49753 [extracellular] → CoA [peroxisome] + H+ [peroxisome] + Phytanate [peroxisome]
   Genes: ACOT2

573. Fatty Acid Activation (C16Br), Peroxisomal (No1)
   ATP [peroxisome] + CoA [peroxisome] + Phytanate [peroxisome] + 0.00957854 prot_O14975 [extracellular] → AMP [peroxisome] + phytanoyl-CoA [peroxisome] + PPi [peroxisome]
   Genes: SLC27A2

574. Alpha-Methylacyl Coenzyme A Racemase (No1)
   25(S)THCA-CoA [mitochondria] + 4.56121e-06 prot_Q9UHK6 [extracellular] → 25(R)THCA-CoA [mitochondria]
   Genes: AMACR

575. Alpha-Methylacyl Coenzyme A Racemase (reversible) (No1)
   25(R)THCA-CoA [mitochondria] + 4.56121e-06 prot_Q9UHK6 [extracellular] → 25(S)THCA-CoA [mitochondria]
   Genes: AMACR

576. Alpha-Methylacyl Coenzyme A Racemase (No1)
   25(S)THCA-CoA [peroxisome] + 4.56121e-06 prot_Q9UHK6 [extracellular] → 25(R)THCA-CoA [peroxisome]
   Genes: AMACR

577. Alpha-Methylacyl Coenzyme A Racemase (reversible) (No1)
   25(R)THCA-CoA [peroxisome] + 4.56121e-06 prot_Q9UHK6 [extracellular] → 25(S)THCA-CoA [peroxisome]
   Genes: AMACR

578. Acetyl Coenzyme A C-Acyltransferase (No1)
   3-oxo-(6Z,9Z,12Z)-octadecatrienoyl-CoA [peroxisome] + CoA [peroxisome] + 1.87688e-05 prot_P09110 [extracellular] → (4Z,7Z,10Z)-hexadecatrienoyl-CoA [peroxisome] + acetyl-CoA [peroxisome]
   Genes: ACAA1

579. Acetyl Coenzyme A C-Acyltransferase (reversible) (No1)
   (4Z,7Z,10Z)-hexadecatrienoyl-CoA [peroxisome] + acetyl-CoA [peroxisome] + 0.000198413 prot_P09110 [extracellular] → 3-oxo-(6Z,9Z,12Z)-octadecatrienoyl-CoA [peroxisome] + CoA [peroxisome]
   Genes: ACAA1

580. Acetyl Coenzyme A C-Acyltransferase (reversible) (No1)
   acetyl-CoA [peroxisome] + (7Z,10Z,13Z,16Z)-docosatetraenoyl-CoA [peroxisome] + 0.000198413 prot_P09110 [extracellular] → 3-oxo-all-cis-6,9,12,15,18-tetracosapentaenoyl-CoA [peroxisome] + CoA [peroxisome] + 2 H+ [peroxisome]
   Genes: ACAA1

581. Acetyl Coenzyme A C-Acyltransferase (No1)
   3-oxo-all-cis-6,9,12,15,18-tetracosapentaenoyl-CoA [peroxisome] + CoA [peroxisome] + 2 H+ [peroxisome] + 1.87688e-05 prot_P09110 [extracellular] → acetyl-CoA [peroxisome] + (7Z,10Z,13Z,16Z)-docosatetraenoyl-CoA [peroxisome]
   Genes: ACAA1

582. RE3000M (No1)
   (3E,5Z,8Z)-Tetradecatrienoyl Coenzyme A [mitochondria] + 5.68053e-08 prot_Q13011 [extracellular] → Trans-2-Cis,Cis-4,8-Tetradecatrienoyl Coenzyme A [mitochondria]
   Genes: ECH1

583. 2,4-Dienoyl Coenzyme A Reductase (NADPH) (No1)
   H+ [mitochondria] + NADPH [mitochondria] + Trans-2-Cis,Cis-4,8-Tetradecatrienoyl Coenzyme A [mitochondria] + 2.92398e-05 prot_Q16698 [extracellular] → NADP+ [mitochondria] + Trans-3-Cis-8-Tetradecadienoyl Coenzyme A [mitochondria]
   Genes: DECR1

584. 2,4-Dienoyl Coenzyme A Reductase (NADPH) (reversible) (No1)
   NADP+ [mitochondria] + Trans-3-Cis-8-Tetradecadienoyl Coenzyme A [mitochondria] + 6.40937e-05 prot_Q16698 [extracellular] → H+ [mitochondria] + NADPH [mitochondria] + Trans-2-Cis,Cis-4,8-Tetradecatrienoyl Coenzyme A [mitochondria]
   Genes: DECR1

585. RE3000M (reversible) (No1)
   Trans-2-Cis,Cis-4,8-Tetradecatrienoyl Coenzyme A [mitochondria] + 5.68053e-08 prot_Q13011 [extracellular] → (3E,5Z,8Z)-Tetradecatrienoyl Coenzyme A [mitochondria]
   Genes: ECH1

586. Dodecenoyl Coenzyme A Isomerase (reversible) (arm)
   (3E,5Z,8Z)-Tetradecatrienoyl Coenzyme A → pmet_RE2999M_REV  (mitochondria)
   Genes: EHHADH or ECI1 or ECI2

587. Dodecenoyl Coenzyme A Isomerase (reversible) (arm)
   Trans-3-Cis-8-Tetradecadienoyl Coenzyme A → pmet_RE3003M_REV  (mitochondria)
   Genes: EHHADH or ECI1 or ECI2

588. Phytanoyl Coenzyme A Dioxygenase (No1)
   AKG [peroxisome] + O2 [peroxisome] + 3(S)-Phytanoyl Coenzyme A [peroxisome] + 9.8666 prot_O14832 [extracellular] → CO2 [peroxisome] + succinate [peroxisome] + 3(S)-2-Hydroxyphytanoyl Coenzyme A [peroxisome]
   Genes: PHYH

589. RE3072X (No1)
   3(S)-2-Hydroxyphytanoyl Coenzyme A [peroxisome] + 2.05761e-06 prot_Q9UJ83 [extracellular] → 2(S)-pristanal [peroxisome] + formyl-CoA [peroxisome]
   Genes: HACL1

590. RE3072X (reversible) (No1)
   2(S)-pristanal [peroxisome] + formyl-CoA [peroxisome] + 2.05761e-06 prot_Q9UJ83 [extracellular] → 3(S)-2-Hydroxyphytanoyl Coenzyme A [peroxisome]
   Genes: HACL1

591. Phytanate- Coenzyme A Ligase (No1)
   ATP [peroxisome] + CoA [peroxisome] + phytanic acid [peroxisome] + 0.00957854 prot_O14975 [extracellular] → AMP [peroxisome] + PPi [peroxisome] + 3(S)-Phytanoyl Coenzyme A [peroxisome]
   Genes: SLC27A2

592. Phytanate- Coenzyme A Ligase (reversible) (No1)
   AMP [peroxisome] + PPi [peroxisome] + 3(S)-Phytanoyl Coenzyme A [peroxisome] + 0.000231481 prot_O14975 [extracellular] → ATP [peroxisome] + CoA [peroxisome] + phytanic acid [peroxisome]
   Genes: SLC27A2

593. Alpha-Methylacyl Coenzyme A Racemase (No1)
   (2S,6R,10R)-trimethyl-hendecanoyl-CoA [peroxisome] + 4.56121e-06 prot_Q9UHK6 [extracellular] → (2R,6R,10R)-trimethyl-hendecanoyl-CoA [peroxisome]
   Genes: AMACR

594. Alpha-Methylacyl Coenzyme A Racemase (reversible) (No1)
   (2R,6R,10R)-trimethyl-hendecanoyl-CoA [peroxisome] + 4.56121e-06 prot_Q9UHK6 [extracellular] → (2S,6R,10R)-trimethyl-hendecanoyl-CoA [peroxisome]
   Genes: AMACR

595. RE3106R (No1)
   H+ [endoplasmic reticulum] + NADPH [endoplasmic reticulum] + eicosa-(2E,8Z,11Z,14Z,17Z)-pentaenoyl-CoA [endoplasmic reticulum] + 3.80518e-06 prot_Q9BW60 [extracellular] → (8Z,11Z,14Z,17Z)-eicosatetraenoyl-CoA [endoplasmic reticulum] + NADP+ [endoplasmic reticulum]
   Genes: ELOVL1

596. RE3170R (arm)
   (8Z,11Z,14Z,17Z)-eicosatetraenoyl-CoA + H+ + malonyl-CoA → pmet_RE3170R  (endoplasmic reticulum)
   Genes: ELOVL5 or ELOVL1 or ELOVL6 or ELOVL2

597. RE3106R (reversible) (No1)
   (8Z,11Z,14Z,17Z)-eicosatetraenoyl-CoA [endoplasmic reticulum] + NADP+ [endoplasmic reticulum] + 1.41723e-07 prot_Q9BW60 [extracellular] → H+ [endoplasmic reticulum] + NADPH [endoplasmic reticulum] + eicosa-(2E,8Z,11Z,14Z,17Z)-pentaenoyl-CoA [endoplasmic reticulum]
   Genes: ELOVL1

598. RE3113R (reversible) (No1)
   H2O [endoplasmic reticulum] + eicosa-(2E,8Z,11Z,14Z,17Z)-pentaenoyl-CoA [endoplasmic reticulum] + 1.41723e-07 prot_Q9BW60 [extracellular] → 3(S)-hydroxy-all-cis-8,11,14,17-eicosatetraenoyl-CoA [endoplasmic reticulum]
   Genes: ELOVL1

599. RE3113R (No1)
   3(S)-hydroxy-all-cis-8,11,14,17-eicosatetraenoyl-CoA [endoplasmic reticulum] + 1.41723e-07 prot_Q9BW60 [extracellular] → H2O [endoplasmic reticulum] + eicosa-(2E,8Z,11Z,14Z,17Z)-pentaenoyl-CoA [endoplasmic reticulum]
   Genes: ELOVL1

600. RE3112R (reversible) (No1)
   NADP+ [endoplasmic reticulum] + 3(S)-hydroxy-all-cis-8,11,14,17-eicosatetraenoyl-CoA [endoplasmic reticulum] + 1.41723e-07 prot_Q9BW60 [extracellular] → H+ [endoplasmic reticulum] + NADPH [endoplasmic reticulum] + 3-keto-eicosa-8,11,14,17-all-cis-tetraenoyl-CoA [endoplasmic reticulum]
   Genes: ELOVL1

601. RE3112R (No1)
   H+ [endoplasmic reticulum] + NADPH [endoplasmic reticulum] + 3-keto-eicosa-8,11,14,17-all-cis-tetraenoyl-CoA [endoplasmic reticulum] + 3.80518e-06 prot_Q9BW60 [extracellular] → NADP+ [endoplasmic reticulum] + 3(S)-hydroxy-all-cis-8,11,14,17-eicosatetraenoyl-CoA [endoplasmic reticulum]
   Genes: ELOVL1

602. RE3119R (No1)
   H+ [endoplasmic reticulum] + NADPH [endoplasmic reticulum] + 2-trans-7,10,13,16,19-all-cis-docosahexaenoyl-CoA [endoplasmic reticulum] + 3.80518e-06 prot_Q9BW60 [extracellular] → (7Z,10Z,13Z,16Z,19Z)-docosapentaenoyl-CoA [endoplasmic reticulum] + NADP+ [endoplasmic reticulum]
   Genes: ELOVL1

603. RE3119R (reversible) (No1)
   (7Z,10Z,13Z,16Z,19Z)-docosapentaenoyl-CoA [endoplasmic reticulum] + NADP+ [endoplasmic reticulum] + 1.41723e-07 prot_Q9BW60 [extracellular] → H+ [endoplasmic reticulum] + NADPH [endoplasmic reticulum] + 2-trans-7,10,13,16,19-all-cis-docosahexaenoyl-CoA [endoplasmic reticulum]
   Genes: ELOVL1

604. RE3122R (reversible) (No1)
   H2O [endoplasmic reticulum] + 2-trans-7,10,13,16,19-all-cis-docosahexaenoyl-CoA [endoplasmic reticulum] + 1.41723e-07 prot_Q9BW60 [extracellular] → 3(S)-hydroxy-docosa-7,10,13,16,19-all-cis-pentaenoyl-CoA [endoplasmic reticulum]
   Genes: ELOVL1

605. RE3122R (No1)
   3(S)-hydroxy-docosa-7,10,13,16,19-all-cis-pentaenoyl-CoA [endoplasmic reticulum] + 1.41723e-07 prot_Q9BW60 [extracellular] → H2O [endoplasmic reticulum] + 2-trans-7,10,13,16,19-all-cis-docosahexaenoyl-CoA [endoplasmic reticulum]
   Genes: ELOVL1

606. RE3121R (reversible) (No1)
   NADP+ [endoplasmic reticulum] + 3(S)-hydroxy-docosa-7,10,13,16,19-all-cis-pentaenoyl-CoA [endoplasmic reticulum] + 1.41723e-07 prot_Q9BW60 [extracellular] → H+ [endoplasmic reticulum] + NADPH [endoplasmic reticulum] + 3-oxo-docosa-7,10,13,16,19-all-cis-pentaenoyl-CoA [endoplasmic reticulum]
   Genes: ELOVL1

607. RE3121R (No1)
   H+ [endoplasmic reticulum] + NADPH [endoplasmic reticulum] + 3-oxo-docosa-7,10,13,16,19-all-cis-pentaenoyl-CoA [endoplasmic reticulum] + 3.80518e-06 prot_Q9BW60 [extracellular] → NADP+ [endoplasmic reticulum] + 3(S)-hydroxy-docosa-7,10,13,16,19-all-cis-pentaenoyl-CoA [endoplasmic reticulum]
   Genes: ELOVL1

608. RE3147R (No1)
   (4Z,7Z,10Z,13Z,16Z,19Z)-docosahexaenoyl-CoA [endoplasmic reticulum] + 3 H+ [endoplasmic reticulum] + NADPH [endoplasmic reticulum] + 3.80518e-06 prot_Q9BW60 [extracellular] → (7Z,10Z,13Z,16Z)-docosatetraenoyl-CoA [endoplasmic reticulum] + NADP+ [endoplasmic reticulum]
   Genes: ELOVL1

609. RE3147R (reversible) (No1)
   (7Z,10Z,13Z,16Z)-docosatetraenoyl-CoA [endoplasmic reticulum] + NADP+ [endoplasmic reticulum] + 1.41723e-07 prot_Q9BW60 [extracellular] → (4Z,7Z,10Z,13Z,16Z,19Z)-docosahexaenoyl-CoA [endoplasmic reticulum] + 3 H+ [endoplasmic reticulum] + NADPH [endoplasmic reticulum]
   Genes: ELOVL1

610. RE3162R (No1)
   H+ [endoplasmic reticulum] + NADPH [endoplasmic reticulum] + 3-oxoeicosa-cis,cis-11,14-dienoyl-CoA [endoplasmic reticulum] + 3.80518e-06 prot_Q9BW60 [extracellular] → NADP+ [endoplasmic reticulum] + (3S)-hydroxy-eicosa-cis,cis-11,14-dienoyl-CoA [endoplasmic reticulum]
   Genes: ELOVL1

611. RE3163R (No1)
   (3S)-hydroxy-eicosa-cis,cis-11,14-dienoyl-CoA [endoplasmic reticulum] + 1.41723e-07 prot_Q9BW60 [extracellular] → H2O [endoplasmic reticulum] + trans,cis,cis-2,11,14-eicosatrienoyl-CoA [endoplasmic reticulum]
   Genes: ELOVL1

612. RE3164R (No1)
   H+ [endoplasmic reticulum] + NADPH [endoplasmic reticulum] + trans,cis,cis-2,11,14-eicosatrienoyl-CoA [endoplasmic reticulum] + 3.80518e-06 prot_Q9BW60 [extracellular] → (11Z,14Z)-eicosadienoyl-CoA [endoplasmic reticulum] + NADP+ [endoplasmic reticulum]
   Genes: ELOVL1

613. RE3164R (reversible) (No1)
   (11Z,14Z)-eicosadienoyl-CoA [endoplasmic reticulum] + NADP+ [endoplasmic reticulum] + 1.41723e-07 prot_Q9BW60 [extracellular] → H+ [endoplasmic reticulum] + NADPH [endoplasmic reticulum] + trans,cis,cis-2,11,14-eicosatrienoyl-CoA [endoplasmic reticulum]
   Genes: ELOVL1

614. RE3163R (reversible) (No1)
   H2O [endoplasmic reticulum] + trans,cis,cis-2,11,14-eicosatrienoyl-CoA [endoplasmic reticulum] + 1.41723e-07 prot_Q9BW60 [extracellular] → (3S)-hydroxy-eicosa-cis,cis-11,14-dienoyl-CoA [endoplasmic reticulum]
   Genes: ELOVL1

615. RE3162R (reversible) (No1)
   NADP+ [endoplasmic reticulum] + (3S)-hydroxy-eicosa-cis,cis-11,14-dienoyl-CoA [endoplasmic reticulum] + 1.41723e-07 prot_Q9BW60 [extracellular] → H+ [endoplasmic reticulum] + NADPH [endoplasmic reticulum] + 3-oxoeicosa-cis,cis-11,14-dienoyl-CoA [endoplasmic reticulum]
   Genes: ELOVL1

616. RE3166R (No1)
   H+ [endoplasmic reticulum] + NADPH [endoplasmic reticulum] + 3-oxo-docosa-cis,cis,cis-10,13,16-trienoyl-CoA [endoplasmic reticulum] + 3.80518e-06 prot_Q9BW60 [extracellular] → NADP+ [endoplasmic reticulum] + 3(S)-hydroxy-10,13,16-all-cis-docosatrienoyl-CoA [endoplasmic reticulum]
   Genes: ELOVL1

617. RE3167R (No1)
   3(S)-hydroxy-10,13,16-all-cis-docosatrienoyl-CoA [endoplasmic reticulum] + 1.41723e-07 prot_Q9BW60 [extracellular] → H2O [endoplasmic reticulum] + trans,cis,cis,cis-2,10,13,16-docosatetraenoyl-CoA [endoplasmic reticulum]
   Genes: ELOVL1

618. RE3168R (No1)
   H+ [endoplasmic reticulum] + NADPH [endoplasmic reticulum] + trans,cis,cis,cis-2,10,13,16-docosatetraenoyl-CoA [endoplasmic reticulum] + 3.80518e-06 prot_Q9BW60 [extracellular] → 10,13,16-docosatrienoyl-CoA [endoplasmic reticulum] + NADP+ [endoplasmic reticulum]
   Genes: ELOVL1

619. RE3168R (reversible) (No1)
   10,13,16-docosatrienoyl-CoA [endoplasmic reticulum] + NADP+ [endoplasmic reticulum] + 1.41723e-07 prot_Q9BW60 [extracellular] → H+ [endoplasmic reticulum] + NADPH [endoplasmic reticulum] + trans,cis,cis,cis-2,10,13,16-docosatetraenoyl-CoA [endoplasmic reticulum]
   Genes: ELOVL1

620. RE3167R (reversible) (No1)
   H2O [endoplasmic reticulum] + trans,cis,cis,cis-2,10,13,16-docosatetraenoyl-CoA [endoplasmic reticulum] + 1.41723e-07 prot_Q9BW60 [extracellular] → 3(S)-hydroxy-10,13,16-all-cis-docosatrienoyl-CoA [endoplasmic reticulum]
   Genes: ELOVL1

621. RE3166R (reversible) (No1)
   NADP+ [endoplasmic reticulum] + 3(S)-hydroxy-10,13,16-all-cis-docosatrienoyl-CoA [endoplasmic reticulum] + 1.41723e-07 prot_Q9BW60 [extracellular] → H+ [endoplasmic reticulum] + NADPH [endoplasmic reticulum] + 3-oxo-docosa-cis,cis,cis-10,13,16-trienoyl-CoA [endoplasmic reticulum]
   Genes: ELOVL1

622. RE3169R (No1)
   H+ [endoplasmic reticulum] + NADPH [endoplasmic reticulum] + trans,cis,cis,cis,cis-2,10,13,16,19-docosapentaenoyl-CoA [endoplasmic reticulum] + 3.80518e-06 prot_Q9BW60 [extracellular] → 10,13,16,19-docosatetraenoyl-CoA [endoplasmic reticulum] + NADP+ [endoplasmic reticulum]
   Genes: ELOVL1

623. RE3174R (arm)
   10,13,16,19-docosatetraenoyl-CoA + H+ + malonyl-CoA → pmet_RE3174R  (endoplasmic reticulum)
   Genes: ELOVL5 or ELOVL1 or ELOVL6 or ELOVL2

624. RE3169R (reversible) (No1)
   10,13,16,19-docosatetraenoyl-CoA [endoplasmic reticulum] + NADP+ [endoplasmic reticulum] + 1.41723e-07 prot_Q9BW60 [extracellular] → H+ [endoplasmic reticulum] + NADPH [endoplasmic reticulum] + trans,cis,cis,cis,cis-2,10,13,16,19-docosapentaenoyl-CoA [endoplasmic reticulum]
   Genes: ELOVL1

625. RE3172R (reversible) (No1)
   H2O [endoplasmic reticulum] + trans,cis,cis,cis,cis-2,10,13,16,19-docosapentaenoyl-CoA [endoplasmic reticulum] + 1.41723e-07 prot_Q9BW60 [extracellular] → 3(S)-hydroxy-docosa-10,13,16,19-all-cis-tetraenoyl-CoA [endoplasmic reticulum]
   Genes: ELOVL1

626. RE3172R (No1)
   3(S)-hydroxy-docosa-10,13,16,19-all-cis-tetraenoyl-CoA [endoplasmic reticulum] + 1.41723e-07 prot_Q9BW60 [extracellular] → H2O [endoplasmic reticulum] + trans,cis,cis,cis,cis-2,10,13,16,19-docosapentaenoyl-CoA [endoplasmic reticulum]
   Genes: ELOVL1

627. RE3171R (reversible) (No1)
   NADP+ [endoplasmic reticulum] + 3(S)-hydroxy-docosa-10,13,16,19-all-cis-tetraenoyl-CoA [endoplasmic reticulum] + 1.41723e-07 prot_Q9BW60 [extracellular] → H+ [endoplasmic reticulum] + NADPH [endoplasmic reticulum] + 3-oxo-docosa-10,13,16,19-all-cis-tetraenoyl-CoA [endoplasmic reticulum]
   Genes: ELOVL1

628. RE3171R (No1)
   H+ [endoplasmic reticulum] + NADPH [endoplasmic reticulum] + 3-oxo-docosa-10,13,16,19-all-cis-tetraenoyl-CoA [endoplasmic reticulum] + 3.80518e-06 prot_Q9BW60 [extracellular] → NADP+ [endoplasmic reticulum] + 3(S)-hydroxy-docosa-10,13,16,19-all-cis-tetraenoyl-CoA [endoplasmic reticulum]
   Genes: ELOVL1

629. RE3173R (No1)
   H+ [endoplasmic reticulum] + NADPH [endoplasmic reticulum] + trans,cis,cis,cis,cis-2,12,15,18,21-tetracosapentaenoyl-CoA [endoplasmic reticulum] + 3.80518e-06 prot_Q9BW60 [extracellular] → 12,15,18,21-tetracosatetraenoyl-CoA [endoplasmic reticulum] + NADP+ [endoplasmic reticulum]
   Genes: ELOVL1

630. RE3173R (reversible) (No1)
   12,15,18,21-tetracosatetraenoyl-CoA [endoplasmic reticulum] + NADP+ [endoplasmic reticulum] + 1.41723e-07 prot_Q9BW60 [extracellular] → H+ [endoplasmic reticulum] + NADPH [endoplasmic reticulum] + trans,cis,cis,cis,cis-2,12,15,18,21-tetracosapentaenoyl-CoA [endoplasmic reticulum]
   Genes: ELOVL1

631. RE3176R (reversible) (No1)
   H2O [endoplasmic reticulum] + trans,cis,cis,cis,cis-2,12,15,18,21-tetracosapentaenoyl-CoA [endoplasmic reticulum] + 1.41723e-07 prot_Q9BW60 [extracellular] → 3(S)-hydroxy-tetracosa-12,15,18,21-all-cis-tetraenoyl-CoA [endoplasmic reticulum]
   Genes: ELOVL1

632. RE3176R (No1)
   3(S)-hydroxy-tetracosa-12,15,18,21-all-cis-tetraenoyl-CoA [endoplasmic reticulum] + 1.41723e-07 prot_Q9BW60 [extracellular] → H2O [endoplasmic reticulum] + trans,cis,cis,cis,cis-2,12,15,18,21-tetracosapentaenoyl-CoA [endoplasmic reticulum]
   Genes: ELOVL1

633. RE3175R (reversible) (No1)
   NADP+ [endoplasmic reticulum] + 3(S)-hydroxy-tetracosa-12,15,18,21-all-cis-tetraenoyl-CoA [endoplasmic reticulum] + 1.41723e-07 prot_Q9BW60 [extracellular] → H+ [endoplasmic reticulum] + NADPH [endoplasmic reticulum] + 3-oxo-tetracosa-12,15,18,21-all-cis-tetraenoyl-CoA [endoplasmic reticulum]
   Genes: ELOVL1

634. RE3175R (No1)
   H+ [endoplasmic reticulum] + NADPH [endoplasmic reticulum] + 3-oxo-tetracosa-12,15,18,21-all-cis-tetraenoyl-CoA [endoplasmic reticulum] + 3.80518e-06 prot_Q9BW60 [extracellular] → NADP+ [endoplasmic reticulum] + 3(S)-hydroxy-tetracosa-12,15,18,21-all-cis-tetraenoyl-CoA [endoplasmic reticulum]
   Genes: ELOVL1

635. Alpha-Methylacyl Coenzyme A Racemase (No1)
   2(S),6-dimethyl-heptanoyl-CoA [mitochondria] + 4.56121e-06 prot_Q9UHK6 [extracellular] → 2(R),6-dimethyl-heptanoyl-CoA [mitochondria]
   Genes: AMACR

636. Alpha-Methylacyl Coenzyme A Racemase (reversible) (No1)
   2(R),6-dimethyl-heptanoyl-CoA [mitochondria] + 4.56121e-06 prot_Q9UHK6 [extracellular] → 2(S),6-dimethyl-heptanoyl-CoA [mitochondria]
   Genes: AMACR